(lab-lla)-(iLLA516).seqplus (SystemsBioinformatics/cbmpy-metadraft-templates): Glutamate metabolism
Organism: an organism or community that the file does not name
3 reactions and 4 genes.
The model file names no subsystems; reactions are grouped by the subsystem or pathway that their identifiers have in BiGG, VMH, KEGG or MetaCyc, so a group may be only a fragment of its pathway.

reaction | equation | compartment | EC | gene rule | PMID
GLUDC: glutamate decarboxylase | L Glutamate + H -> 4 Aminobutanoate + CO2 | cytosol | 4.1.1.15 | COBRAProtein25 [LLMG_RS05970] | -
GLUSy: glutamate synthase NADPH | 2 Oxoglutarate + L Glutamine + H + Nicotinamide adenine dinucleotide phosphate reduced -> NADP+ + 2 L Glutamate | cytosol | 1.4.1.13 | COBRAProtein317 [LLMG_RS05990] and COBRAProtein316 [LLMG_RS05995] | -
GLNS: glutamine synthetase | ATP + Ammonium + L Glutamate -> ADP + Phosphate + L Glutamine + H | cytosol | 6.3.1.2 | COBRAProtein351 [LLMG_RS12480] | -